One subsystem of Lactobacillus plantarum DOMLa (Tjmoutinho/Lactobacillus), a genome-scale metabolic model of Lactiplantibacillus plantarum DOMLa: 109 reactions and 122 genes.
The model file names no subsystems; reactions are grouped by the subsystem or pathway that their identifiers have in BiGG, VMH, KEGG or MetaCyc, so a group may be only a fragment of its pathway.

1. hydrogenase (ubiquinone-8: 2 protons), EC 1.18.99.1
   2 H+ [cytosol] + H2 [cytosol] + Ubiquinone-8 [cytosol] => 2 H+ [extracellular] + Ubiquinol-8 [cytosol]
   Genes: 1300221_._4_._peg_._962

2. L-methionine R-oxide transport via ABC system
   H2O [cytosol] + ATP [cytosol] + L-methionine R-oxide [extracellular] => ADP [cytosol] + Phosphate [cytosol] + H+ [cytosol] + L-methionine R-oxide [cytosol]
   Genes: (1300221_._4_._peg_._1522 or 1300221_._4_._peg_._2040 or 1300221_._4_._peg_._311) and (1300221_._4_._peg_._1523 or 1300221_._4_._peg_._2039 or 1300221_._4_._peg_._309)

3. Lead (Pb+2) ABC transporter
   H2O [cytosol] + ATP [cytosol] + Pb [cytosol] => ADP [cytosol] + Phosphate [cytosol] + H+ [cytosol] + Pb [extracellular]
   Genes: 1300221_._4_._peg_._2545 or 1300221_._4_._peg_._2795 or 1300221_._4_._peg_._2824

4. glycine transport in/out via proton symport, EC 2.A.3.1.-
   Glycine [extracellular] + H+ [extracellular] <=> Glycine [cytosol] + H+ [cytosol]
   Genes: 1300221_._4_._peg_._1586 or 1300221_._4_._peg_._1947 or 1300221_._4_._peg_._2804

5. oligopeptide-transporting ATPase, EC 3.6.3.23, 3.A.1.5.-
   H2O [cytosol] + ATP [cytosol] + L-alanylglycine [extracellular] => ADP [cytosol] + Phosphate [cytosol] + H+ [cytosol] + L-alanylglycine [cytosol]
   Genes: 1300221_._4_._peg_._1115 or 1300221_._4_._peg_._1113 or 1300221_._4_._peg_._1114 or (1300221_._4_._peg_._101 or 1300221_._4_._peg_._1111 or 1300221_._4_._peg_._17 or 1300221_._4_._peg_._192 or 1300221_._4_._peg_._193 or 1300221_._4_._peg_._3083 or 1300221_._4_._peg_._673)

6. Dipeptide transport via ABC system (ala-thr), EC 3.A.1.5.-
   H2O [cytosol] + ATP [cytosol] + ala-L-Thr-L [extracellular] => ADP [cytosol] + Phosphate [cytosol] + H+ [cytosol] + ala-L-Thr-L [cytosol]
   Genes: 1300221_._4_._peg_._1115 or 1300221_._4_._peg_._1113 or 1300221_._4_._peg_._1114 or (1300221_._4_._peg_._101 or 1300221_._4_._peg_._1111 or 1300221_._4_._peg_._17 or 1300221_._4_._peg_._192 or 1300221_._4_._peg_._193 or 1300221_._4_._peg_._3083 or 1300221_._4_._peg_._673)

7. Dipeptide transport via ABC system (ala-glu), EC 3.A.1.5.-
   H2O [cytosol] + ATP [cytosol] + ala-L-glu-L [extracellular] => ADP [cytosol] + Phosphate [cytosol] + H+ [cytosol] + ala-L-glu-L [cytosol]
   Genes: 1300221_._4_._peg_._1115 or 1300221_._4_._peg_._1113 or 1300221_._4_._peg_._1114 or (1300221_._4_._peg_._101 or 1300221_._4_._peg_._1111 or 1300221_._4_._peg_._17 or 1300221_._4_._peg_._192 or 1300221_._4_._peg_._193 or 1300221_._4_._peg_._3083 or 1300221_._4_._peg_._673)

8. salicin transport via PEP:Pyr PTS
   Phosphoenolpyruvate [cytosol] + Salicin [extracellular] <=> Pyruvate [cytosol] + Salicin-6P [cytosol]
   Genes: (1300221_._4_._peg_._1215 or 1300221_._4_._peg_._2707 or 1300221_._4_._peg_._2935 or 1300221_._4_._peg_._2948 or 1300221_._4_._peg_._767 or 1300221_._4_._peg_._785) and (1300221_._4_._peg_._2707 or 1300221_._4_._peg_._2935 or 1300221_._4_._peg_._2948 or 1300221_._4_._peg_._767 or 1300221_._4_._peg_._785) and (1300221_._4_._peg_._2935 or 1300221_._4_._peg_._2948 or 1300221_._4_._peg_._767 or 1300221_._4_._peg_._785) and 1300221_._4_._peg_._1121

9. D-glucosamine transport via PEP:Pyr PTS
   Phosphoenolpyruvate [cytosol] + GLUM [extracellular] <=> Pyruvate [cytosol] + D-Glucosamine phosphate [cytosol]
   Genes: 1300221_._4_._peg_._1121

10. D-fructose transport via PEP:Pyr PTS
   Phosphoenolpyruvate [cytosol] + D-Fructose [extracellular] <=> Pyruvate [cytosol] + D-fructose-1-phosphate [cytosol]
   Genes: (1300221_._4_._peg_._1823 or 1300221_._4_._peg_._2939) and (1300221_._4_._peg_._1823 or 1300221_._4_._peg_._2939) and 1300221_._4_._peg_._1121 and 1300221_._4_._peg_._1823

11. mannitol transport via PEP:Pyr PTS
   Phosphoenolpyruvate [cytosol] + D-Mannitol [extracellular] <=> Pyruvate [cytosol] + D-mannitol-1-phosphate [cytosol]
   Genes: 1300221_._4_._peg_._1121 and 1300221_._4_._peg_._221 and 1300221_._4_._peg_._221 and 1300221_._4_._peg_._223

12. maltose transport via PEP:Pyr PTS
   Phosphoenolpyruvate [cytosol] + Maltose [extracellular] <=> Pyruvate [cytosol] + maltose-6-phosphate [cytosol]
   Genes: 1300221_._4_._peg_._1121

13. sucrose transport via PEP:Pyr PTS
   Phosphoenolpyruvate [cytosol] + Sucrose [extracellular] <=> Pyruvate [cytosol] + 6-Phosphosucrose [cytosol]
   Genes: (1300221_._4_._peg_._181 or 1300221_._4_._peg_._2697) and (1300221_._4_._peg_._181 or 1300221_._4_._peg_._2697) and 1300221_._4_._peg_._1121

14. Galactitol transport via PEP:Pyr PTS
   Phosphoenolpyruvate [cytosol] + Dulcose [extracellular] <=> Pyruvate [cytosol] + Galactitol 1-phosphate [cytosol]
   Genes: (1300221_._4_._peg_._2965 or 1300221_._4_._peg_._3015) and 1300221_._4_._peg_._1121 and 1300221_._4_._peg_._2966

15. N-Acetyl-D-glucosamine transport via PEP:Pyr PTS
   Phosphoenolpyruvate [cytosol] + N-Acetyl-D-glucosamine [extracellular] <=> Pyruvate [cytosol] + N-Acetyl-D-glucosamine 6-phosphate [cytosol]
   Genes: (1300221_._4_._peg_._2123 or 1300221_._4_._peg_._2484) and (1300221_._4_._peg_._2123 or 1300221_._4_._peg_._2484) and 1300221_._4_._peg_._1121

16. arbutin transport via PEP:Pyr PTS
   Phosphoenolpyruvate [cytosol] + Ursin [extracellular] <=> Pyruvate [cytosol] + Arbutin-6P [cytosol]
   Genes: (1300221_._4_._peg_._1215 or 1300221_._4_._peg_._2707 or 1300221_._4_._peg_._2935 or 1300221_._4_._peg_._2948 or 1300221_._4_._peg_._767 or 1300221_._4_._peg_._785) and (1300221_._4_._peg_._2707 or 1300221_._4_._peg_._2935 or 1300221_._4_._peg_._2948 or 1300221_._4_._peg_._767 or 1300221_._4_._peg_._785) and (1300221_._4_._peg_._2935 or 1300221_._4_._peg_._2948 or 1300221_._4_._peg_._767 or 1300221_._4_._peg_._785) and 1300221_._4_._peg_._1121

17. D-sorbitol transport via PEP:Pyr PTS
   Phosphoenolpyruvate [cytosol] + Sorbitol [extracellular] <=> Pyruvate [cytosol] + Sorbitol 6-phosphate [cytosol]
   Genes: 1300221_._4_._peg_._1121 and 1300221_._4_._peg_._3054 and 1300221_._4_._peg_._3056

18. D-mannose transport via PEP:Pyr PTS
   Phosphoenolpyruvate [cytosol] + D-Mannose [extracellular] <=> Pyruvate [cytosol] + D-mannose-6-phosphate [cytosol]
   Genes: 1300221_._4_._peg_._548 or ((1300221_._4_._peg_._546 or 1300221_._4_._peg_._551 or 1300221_._4_._peg_._552) and (1300221_._4_._peg_._546 or 1300221_._4_._peg_._551 or 1300221_._4_._peg_._552) and 1300221_._4_._peg_._1121 and 1300221_._4_._peg_._547)

19. D-glucose transport via PEP:Pyr PTS
   D-Glucose [extracellular] + Phosphoenolpyruvate [cytosol] <=> Pyruvate [cytosol] + D-glucose-6-phosphate [cytosol]
   Genes: 1300221_._4_._peg_._1121

20. trehalose transport via PEP:Pyr PTS
   Phosphoenolpyruvate [cytosol] + TRHL [extracellular] <=> Pyruvate [cytosol] + Trehalose 6-phosphate [cytosol]
   Genes: (1300221_._4_._peg_._242 or 1300221_._4_._peg_._243 or 1300221_._4_._peg_._2721) and (1300221_._4_._peg_._242 or 1300221_._4_._peg_._243 or 1300221_._4_._peg_._2721) and 1300221_._4_._peg_._1121

21. cellobiose transport via PEP:Pyr PTS
   Phosphoenolpyruvate [cytosol] + CELB [extracellular] <=> Pyruvate [cytosol] + cellobiose 6-phoshate [cytosol]
   Genes: ((1300221_._4_._peg_._1214 or 1300221_._4_._peg_._2327) and (1300221_._4_._peg_._1216 or 1300221_._4_._peg_._2519 or 1300221_._4_._peg_._259 or 1300221_._4_._peg_._2617 or 1300221_._4_._peg_._2930 or 1300221_._4_._peg_._378 or 1300221_._4_._peg_._381 or 1300221_._4_._peg_._985)) or (1300221_._4_._peg_._1215 or 1300221_._4_._peg_._2328 or 1300221_._4_._peg_._2518)

22. Cadmium-translocating P-type ATPase, EC 3.6.3.3, 3.6.3.46, 3.A.3.-.-
   H2O [cytosol] + ATP [cytosol] + Cd2+ [cytosol] => ADP [cytosol] + Phosphate [cytosol] + H+ [cytosol] + Cd2+ [extracellular]
   Genes: 1300221_._4_._peg_._2545 or 1300221_._4_._peg_._2795 or 1300221_._4_._peg_._2824

23. ATP phosphohydrolase (glycerol-3-phosphate-importing), EC 3.6.3.20, 7.6.2.j
   H2O [cytosol] + ATP [cytosol] + Glycerol-3-phosphate [extracellular] => ADP [cytosol] + Phosphate [cytosol] + H+ [cytosol] + Glycerol-3-phosphate [cytosol]
   Genes: 1300221_._4_._peg_._1164 or 1300221_._4_._peg_._1163

24. H2Ot5
   H2O [cytosol] => H2O [extracellular]

25. Na+/glutamate symport
   L-Glutamate [extracellular] + Na+ [extracellular] <=> L-Glutamate [cytosol] + Na+ [cytosol]
   Genes: 1300221_._4_._peg_._2359

26. L-arabinose transport via proton symport
   H+ [extracellular] + L-Arabinose [extracellular] <=> H+ [cytosol] + L-Arabinose [cytosol]
   Genes: 1300221_._4_._peg_._2975

27. oligopeptide-transporting ATPase, EC 3.6.3.23, 3.A.1.5.-
   H2O [cytosol] + ATP [cytosol] + Cys-Gly [extracellular] => ADP [cytosol] + Phosphate [cytosol] + H+ [cytosol] + Cys-Gly [cytosol]
   Genes: 1300221_._4_._peg_._1115 or 1300221_._4_._peg_._1113 or 1300221_._4_._peg_._1114 or (1300221_._4_._peg_._101 or 1300221_._4_._peg_._1111 or 1300221_._4_._peg_._17 or 1300221_._4_._peg_._192 or 1300221_._4_._peg_._193 or 1300221_._4_._peg_._3083 or 1300221_._4_._peg_._673)

28. D-gluconate transport via proton symport, reversible
   H+ [extracellular] + GLCN [extracellular] <=> H+ [cytosol] + GLCN [cytosol]
   Genes: 1300221_._4_._peg_._1100

29. Ammonia transport via diffusion
   NH3 [extracellular] <=> NH3 [cytosol]
   Genes: 1300221_._4_._peg_._321

30. iron (II) transport via ABC system
   H2O [cytosol] + ATP [cytosol] + Fe2+ [extracellular] => ADP [cytosol] + Phosphate [cytosol] + H+ [cytosol] + Fe2+ [cytosol]
   Genes: 1300221_._4_._peg_._1271

31. oligopeptide-transporting ATPase, EC 3.6.3.23, 3.A.1.5.-
   H2O [cytosol] + ATP [cytosol] + Gly-Met [extracellular] => ADP [cytosol] + Phosphate [cytosol] + H+ [cytosol] + Gly-Met [cytosol]
   Genes: 1300221_._4_._peg_._1115 or 1300221_._4_._peg_._1113 or 1300221_._4_._peg_._1114 or (1300221_._4_._peg_._101 or 1300221_._4_._peg_._1111 or 1300221_._4_._peg_._17 or 1300221_._4_._peg_._192 or 1300221_._4_._peg_._193 or 1300221_._4_._peg_._3083 or 1300221_._4_._peg_._673)

32. phosphate-transporting ATPase, EC 3.6.3.27, 3.A.1.7.-, 7.3.2.1
   H2O [cytosol] + ATP [cytosol] + Phosphate [extracellular] <=> ADP [cytosol] + 2 Phosphate [cytosol] + H+ [cytosol]
   Genes: (1300221_._4_._peg_._628 or 1300221_._4_._peg_._638) and (1300221_._4_._peg_._641 or 1300221_._4_._peg_._642) and 1300221_._4_._peg_._639 and 1300221_._4_._peg_._640

33. nonpolar-amino-acid-transporting ATPase, EC 3.6.3.22
   H2O [cytosol] + ATP [cytosol] + L-Methionine [extracellular] => ADP [cytosol] + Phosphate [cytosol] + L-Methionine [cytosol] + H+ [cytosol]
   Genes: (1300221_._4_._peg_._1522 or 1300221_._4_._peg_._2040 or 1300221_._4_._peg_._311) and (1300221_._4_._peg_._1523 or 1300221_._4_._peg_._2039 or 1300221_._4_._peg_._309)

34. cytochrome oxidase bo3 (ubiquinol-8: 2.5 protons)
   0.5 O2 [cytosol] + 2.5 H+ [cytosol] + Ubiquinol-8 [cytosol] => H2O [cytosol] + 2.5 H+ [extracellular] + Ubiquinone-8 [cytosol]
   Genes: 1300221_._4_._peg_._962 and 1300221_._4_._peg_._963

35. Choline ABC transport
   H2O [cytosol] + ATP [cytosol] + Choline sulfate [extracellular] => ADP [cytosol] + Phosphate [cytosol] + H+ [cytosol] + Choline sulfate [cytosol]
   Genes: 1300221_._4_._peg_._1398

36. zinc transport via ABC system, EC 3.A.1.15.-, 7.2.2.s
   H2O [cytosol] + ATP [cytosol] + Zn2+ [extracellular] => ADP [cytosol] + Phosphate [cytosol] + Zn2+ [cytosol] + H+ [cytosol]
   Genes: 1300221_._4_._peg_._406

37. choline transport via ABC system
   H2O [cytosol] + ATP [cytosol] + Choline [extracellular] => ADP [cytosol] + Phosphate [cytosol] + H+ [cytosol] + Choline [cytosol]
   Genes: 1300221_._4_._peg_._1398

38. oligopeptide-transporting ATPase, EC 3.6.3.23, 3.A.1.5.-
   H2O [cytosol] + ATP [cytosol] + ala-L-asp-L [extracellular] => ADP [cytosol] + Phosphate [cytosol] + H+ [cytosol] + ala-L-asp-L [cytosol]
   Genes: 1300221_._4_._peg_._1115 or 1300221_._4_._peg_._1113 or 1300221_._4_._peg_._1114 or (1300221_._4_._peg_._101 or 1300221_._4_._peg_._1111 or 1300221_._4_._peg_._17 or 1300221_._4_._peg_._192 or 1300221_._4_._peg_._193 or 1300221_._4_._peg_._3083 or 1300221_._4_._peg_._673)

39. Gly-Phe ABC transporters, EC 3.A.1.5.-
   H2O [cytosol] + ATP [cytosol] + Gly-Phe [extracellular] => ADP [cytosol] + Phosphate [cytosol] + H+ [cytosol] + Gly-Phe [cytosol]
   Genes: 1300221_._4_._peg_._1115 or 1300221_._4_._peg_._1113 or 1300221_._4_._peg_._1114 or (1300221_._4_._peg_._101 or 1300221_._4_._peg_._1111 or 1300221_._4_._peg_._17 or 1300221_._4_._peg_._192 or 1300221_._4_._peg_._193 or 1300221_._4_._peg_._3083 or 1300221_._4_._peg_._673)

40. D-serine transport via proton symport, EC 2.A.3.1.-
   H+ [extracellular] + D-Serine [extracellular] <=> H+ [cytosol] + D-Serine [cytosol]
   Genes: 1300221_._4_._peg_._1586 or 1300221_._4_._peg_._1947 or 1300221_._4_._peg_._2804

41. SERt2, EC 2.A.42.-.-
   L-Serine [extracellular] + H+ [extracellular] <=> L-Serine [cytosol] + H+ [cytosol]
   Genes: (1300221_._4_._peg_._1586 or 1300221_._4_._peg_._1947 or 1300221_._4_._peg_._2804) or 1300221_._4_._peg_._421

42. D-xylose transport in via proton symport
   H+ [extracellular] + Xylose [extracellular] <=> H+ [cytosol] + Xylose [cytosol]
   Genes: 1300221_._4_._peg_._2975 or (1300221_._4_._peg_._300 or 1300221_._4_._peg_._844)

43. ferrichrome transport via ABC system
   H2O [cytosol] + ATP [cytosol] + Ferrichrome [extracellular] => ADP [cytosol] + Phosphate [cytosol] + H+ [cytosol] + Ferrichrome [cytosol]
   Genes: 1300221_._4_._peg_._2594

44. D-methionine transport via ABC system, EC 7.4.2.j
   H2O [cytosol] + ATP [cytosol] + D-Methionine [extracellular] => ADP [cytosol] + Phosphate [cytosol] + H+ [cytosol] + D-Methionine [cytosol]
   Genes: (1300221_._4_._peg_._1522 or 1300221_._4_._peg_._2040 or 1300221_._4_._peg_._311) and (1300221_._4_._peg_._1523 or 1300221_._4_._peg_._2039 or 1300221_._4_._peg_._309)

45. Butyro-betaine ABC transport
   H2O [cytosol] + ATP [cytosol] + Butyro-betaine [extracellular] => ADP [cytosol] + Phosphate [cytosol] + H+ [cytosol] + Butyro-betaine [cytosol]
   Genes: 1300221_._4_._peg_._337 and 1300221_._4_._peg_._337 and 1300221_._4_._peg_._338

46. Gly-Cys ABC transporters, EC 3.A.1.5.-
   H2O [cytosol] + ATP [cytosol] + Gly-Cys [extracellular] => ADP [cytosol] + Phosphate [cytosol] + H+ [cytosol] + Gly-Cys [cytosol]
   Genes: 1300221_._4_._peg_._1115 or 1300221_._4_._peg_._1113 or 1300221_._4_._peg_._1114 or (1300221_._4_._peg_._101 or 1300221_._4_._peg_._1111 or 1300221_._4_._peg_._17 or 1300221_._4_._peg_._192 or 1300221_._4_._peg_._193 or 1300221_._4_._peg_._3083 or 1300221_._4_._peg_._673)

47. Xanthine ion-coupled transport, EC 2.A.40.-.-
   H+ [extracellular] + XAN [extracellular] <=> H+ [cytosol] + XAN [cytosol]
   Genes: 1300221_._4_._peg_._2264

48. oligopeptide-transporting ATPase, EC 3.6.3.23, 3.A.1.5.-
   H2O [cytosol] + ATP [cytosol] + Gly-Gln [extracellular] => ADP [cytosol] + Phosphate [cytosol] + H+ [cytosol] + Gly-Gln [cytosol]
   Genes: 1300221_._4_._peg_._1115 or 1300221_._4_._peg_._1113 or 1300221_._4_._peg_._1114 or (1300221_._4_._peg_._101 or 1300221_._4_._peg_._1111 or 1300221_._4_._peg_._17 or 1300221_._4_._peg_._192 or 1300221_._4_._peg_._193 or 1300221_._4_._peg_._3083 or 1300221_._4_._peg_._673)

49. allantoin transport in via proton symport
   H+ [extracellular] + Allantoin [extracellular] <=> H+ [cytosol] + Allantoin [cytosol]
   Genes: 1300221_._4_._peg_._2833

50. riboflavin transport in via proton symport
   H+ [extracellular] + Riboflavin [extracellular] <=> H+ [cytosol] + Riboflavin [cytosol]
   Genes: 1300221_._4_._peg_._1650

51. D-alanine transport via proton symport, EC 2.A.3.1.-
   H+ [extracellular] + D-Alanine [extracellular] <=> H+ [cytosol] + D-Alanine [cytosol]
   Genes: (1300221_._4_._peg_._1586 or 1300221_._4_._peg_._1947 or 1300221_._4_._peg_._2804) or (1300221_._4_._peg_._1586 or 1300221_._4_._peg_._1947 or 1300221_._4_._peg_._2804)

52. D-galactose transport in via proton symport
   H+ [extracellular] + Galactose [extracellular] <=> H+ [cytosol] + Galactose [cytosol]
   Genes: 1300221_._4_._peg_._2975

53. cytosine transport in via proton symport
   H+ [extracellular] + Cytosine [extracellular] <=> H+ [cytosol] + Cytosine [cytosol]
   Genes: 1300221_._4_._peg_._2833

54. Na+/malate symporter
   L-Malate [extracellular] + Na+ [extracellular] <=> L-Malate [cytosol] + Na+ [cytosol]
   Genes: 1300221_._4_._peg_._70 or 1300221_._4_._peg_._943

55. a-ketoglutarate/malate translocator, extracellular
   2-Oxoglutarate [cytosol] + L-Malate [extracellular] <=> 2-Oxoglutarate [extracellular] + L-Malate [cytosol]
   Genes: 1300221_._4_._peg_._931

56. Transport of a-ketoglutarate, extracellular, EC 2.A.1.6.-
   2-Oxoglutarate [extracellular] + H+ [extracellular] <=> 2-Oxoglutarate [cytosol] + H+ [cytosol]
   Genes: 1300221_._4_._peg_._70 or 1300221_._4_._peg_._943

57. Maltose permease MAL31, EC 2.A.56.-.-
   H+ [extracellular] + L-Malate [extracellular] <=> H+ [cytosol] + L-Malate [cytosol]
   Genes: 1300221_._4_._peg_._70 or 1300221_._4_._peg_._943

58. Thiamine transporter
   H+ [extracellular] + Thiamin [extracellular] <=> H+ [cytosol] + Thiamin [cytosol]
   Genes: 1300221_._4_._peg_._2833

59. L-lactate reversible transport via proton symport
   H+ [extracellular] + L-Lactate [extracellular] <=> H+ [cytosol] + L-Lactate [cytosol]
   Genes: 1300221_._4_._peg_._1589

60. L-lysine reversible transport via proton symport
   L-Lysine [extracellular] + H+ [extracellular] <=> L-Lysine [cytosol] + H+ [cytosol]
   Genes: 1300221_._4_._peg_._869

61. Glycine betaine transport via ABC system, EC 3.A.1.12.-
   H2O [cytosol] + ATP [cytosol] + BET [extracellular] => ADP [cytosol] + Phosphate [cytosol] + H+ [cytosol] + BET [cytosol]
   Genes: (1300221_._4_._peg_._337 and 1300221_._4_._peg_._337 and 1300221_._4_._peg_._338) or 1300221_._4_._peg_._338

62. Gly-Try ABC transporters, EC 3.A.1.5.-
   H2O [cytosol] + ATP [cytosol] + Gly-Tyr [extracellular] => ADP [cytosol] + Phosphate [cytosol] + H+ [cytosol] + Gly-Tyr [cytosol]
   Genes: 1300221_._4_._peg_._1115 or 1300221_._4_._peg_._1113 or 1300221_._4_._peg_._1114 or (1300221_._4_._peg_._101 or 1300221_._4_._peg_._1111 or 1300221_._4_._peg_._17 or 1300221_._4_._peg_._192 or 1300221_._4_._peg_._193 or 1300221_._4_._peg_._3083 or 1300221_._4_._peg_._673)

63. ATP phosphohydrolase (ferric-ion-transporting), EC 3.6.3.30, 7.2.2.e
   H2O [cytosol] + ATP [cytosol] + fe3 [extracellular] => ADP [cytosol] + Phosphate [cytosol] + H+ [cytosol] + fe3 [cytosol]

64. Proton sodium antiport
   H+ [cytosol] + Na+ [extracellular] <=> H+ [extracellular] + Na+ [cytosol]
   Genes: (1300221_._4_._peg_._2366 or 1300221_._4_._peg_._2982 or 1300221_._4_._peg_._355) or (1300221_._4_._peg_._2184 or 1300221_._4_._peg_._2236 or 1300221_._4_._peg_._704 or 1300221_._4_._peg_._782) or ((1300221_._4_._peg_._2184 or 1300221_._4_._peg_._2236 or 1300221_._4_._peg_._704 or 1300221_._4_._peg_._782) and 1300221_._4_._peg_._2803)

65. Nitrate reductase (Menaquinol-8)
   2 H+ [cytosol] + Nitrate [cytosol] + Menaquinol 8 [cytosol] <=> H2O [cytosol] + 2 H+ [extracellular] + Nitrite [cytosol] + Menaquinone 8 [cytosol]
   Genes: 1300221_._4_._peg_._1301 and 1300221_._4_._peg_._1302 and 1300221_._4_._peg_._1303 and 1300221_._4_._peg_._1304

66. manganese transport in via proton symport, EC 2.A.55.-.-
   Mn2+ [extracellular] + H+ [extracellular] => Mn2+ [cytosol] + H+ [cytosol]
   Genes: 1300221_._4_._peg_._1138 or 1300221_._4_._peg_._249 or 1300221_._4_._peg_._2504

67. cobalt transport in/out via permease (no H+)
   Co2+ [cytosol] <=> Co2+ [extracellular]
   Genes: 1300221_._4_._peg_._1916 or 1300221_._4_._peg_._3089

68. Nitrate reductase (Ubiquinol-8), EC 1.7.99.4
   2 H+ [cytosol] + Nitrate [cytosol] + Ubiquinol-8 [cytosol] => H2O [cytosol] + 2 H+ [extracellular] + Nitrite [cytosol] + Ubiquinone-8 [cytosol]
   Genes: 1300221_._4_._peg_._1301 and 1300221_._4_._peg_._1302 and 1300221_._4_._peg_._1303 and 1300221_._4_._peg_._1304

69. arsenobetaine transport in via ABC system
   H2O [cytosol] + ATP [cytosol] + ARSENOBETAINE [extracellular] => ADP [cytosol] + Phosphate [cytosol] + H+ [cytosol] + ARSENOBETAINE [cytosol]
   Genes: 1300221_._4_._peg_._337 and 1300221_._4_._peg_._337 and 1300221_._4_._peg_._338

70. L-methionine S-oxide transport via ABC system
   H2O [cytosol] + ATP [cytosol] + L-Methionine S-oxide [extracellular] => ADP [cytosol] + Phosphate [cytosol] + H+ [cytosol] + L-Methionine S-oxide [cytosol]
   Genes: (1300221_._4_._peg_._1522 or 1300221_._4_._peg_._2040 or 1300221_._4_._peg_._311) and (1300221_._4_._peg_._1523 or 1300221_._4_._peg_._2039 or 1300221_._4_._peg_._309)

71. Mercury (Hg+2) ABC transporter
   H2O [cytosol] + ATP [cytosol] + Hg2+ [cytosol] => ADP [cytosol] + Phosphate [cytosol] + H+ [cytosol] + Hg2+ [extracellular]
   Genes: 1300221_._4_._peg_._2545 or 1300221_._4_._peg_._2795 or 1300221_._4_._peg_._2824

72. oligopeptide-transporting ATPase, EC 3.6.3.23, 3.A.1.5.-
   H2O [cytosol] + ATP [cytosol] + Ala-Leu [extracellular] => ADP [cytosol] + Phosphate [cytosol] + H+ [cytosol] + Ala-Leu [cytosol]
   Genes: 1300221_._4_._peg_._1115 or 1300221_._4_._peg_._1113 or 1300221_._4_._peg_._1114 or (1300221_._4_._peg_._101 or 1300221_._4_._peg_._1111 or 1300221_._4_._peg_._17 or 1300221_._4_._peg_._192 or 1300221_._4_._peg_._193 or 1300221_._4_._peg_._3083 or 1300221_._4_._peg_._673)

73. oligopeptide-transporting ATPase, EC 3.6.3.23
   H2O [cytosol] + ATP [cytosol] + gly-asp-L [extracellular] => ADP [cytosol] + Phosphate [cytosol] + H+ [cytosol] + gly-asp-L [cytosol]
   Genes: 1300221_._4_._peg_._1115 or 1300221_._4_._peg_._1113 or 1300221_._4_._peg_._1114 or (1300221_._4_._peg_._101 or 1300221_._4_._peg_._1111 or 1300221_._4_._peg_._17 or 1300221_._4_._peg_._192 or 1300221_._4_._peg_._193 or 1300221_._4_._peg_._3083 or 1300221_._4_._peg_._673)

74. cytochrome oxidase bd (menaquinol-8: 2 protons)
   0.5 O2 [cytosol] + 2 H+ [cytosol] + Menaquinol 8 [cytosol] => H2O [cytosol] + 2 H+ [extracellular] + Menaquinone 8 [cytosol]
   Genes: 1300221_._4_._peg_._962 or 1300221_._4_._peg_._963

75. monosaccharide-transporting ATPase, EC 3.6.3.17
   H2O [cytosol] + ATP [cytosol] + D-Ribose [extracellular] => ADP [cytosol] + Phosphate [cytosol] + H+ [cytosol] + D-Ribose [cytosol]
   Genes: 1300221_._4_._peg_._3060

76. Hypoxanthine ion-coupled transport
   H+ [extracellular] + HYXN [extracellular] <=> H+ [cytosol] + HYXN [cytosol]
   Genes: 1300221_._4_._peg_._2266 or 1300221_._4_._peg_._735

77. Crotono-betaine ABC transport
   H2O [cytosol] + ATP [cytosol] + crotonobetaine [extracellular] => ADP [cytosol] + Phosphate [cytosol] + H+ [cytosol] + crotonobetaine [cytosol]
   Genes: 1300221_._4_._peg_._337 and 1300221_._4_._peg_._337 and 1300221_._4_._peg_._338

78. Dipeptide transport via ABC system (gly-pro-L), EC 3.A.1.5.-
   H2O [cytosol] + ATP [cytosol] + gly-pro-L [extracellular] => ADP [cytosol] + Phosphate [cytosol] + H+ [cytosol] + gly-pro-L [cytosol]
   Genes: 1300221_._4_._peg_._1115 or 1300221_._4_._peg_._1113 or 1300221_._4_._peg_._1114 or (1300221_._4_._peg_._101 or 1300221_._4_._peg_._1111 or 1300221_._4_._peg_._17 or 1300221_._4_._peg_._192 or 1300221_._4_._peg_._193 or 1300221_._4_._peg_._3083 or 1300221_._4_._peg_._673)

79. Gly-Leu ABC transporters, EC 3.A.1.5.-
   H2O [cytosol] + ATP [cytosol] + Gly-Leu [extracellular] => ADP [cytosol] + Phosphate [cytosol] + H+ [cytosol] + Gly-Leu [cytosol]
   Genes: 1300221_._4_._peg_._1115 or 1300221_._4_._peg_._1113 or 1300221_._4_._peg_._1114 or (1300221_._4_._peg_._101 or 1300221_._4_._peg_._1111 or 1300221_._4_._peg_._17 or 1300221_._4_._peg_._192 or 1300221_._4_._peg_._193 or 1300221_._4_._peg_._3083 or 1300221_._4_._peg_._673)

80. Biotin ABC transporter
   H2O [cytosol] + ATP [cytosol] + BIOT [extracellular] => ADP [cytosol] + Phosphate [cytosol] + H+ [cytosol] + BIOT [cytosol]
   Genes: 1300221_._4_._peg_._305

81. ABC-type manganese permease complex, EC 3.6.3.35, 3.A.1.15.-, 7.2.2.c
   H2O [cytosol] + ATP [cytosol] + Mn2+ [extracellular] => ADP [cytosol] + Phosphate [cytosol] + Mn2+ [cytosol] + H+ [cytosol]
   Genes: 1300221_._4_._peg_._938 and 1300221_._4_._peg_._939 and 1300221_._4_._peg_._940

82. O2 transport via diffusion
   O2 [extracellular] <=> O2 [cytosol]

83. Dipeptide transport via ABC system (gly-glu)
   H2O [cytosol] + ATP [cytosol] + gly-glu-L [extracellular] => ADP [cytosol] + Phosphate [cytosol] + H+ [cytosol] + gly-glu-L [cytosol]
   Genes: 1300221_._4_._peg_._1115 or 1300221_._4_._peg_._1113 or 1300221_._4_._peg_._1114 or (1300221_._4_._peg_._101 or 1300221_._4_._peg_._1111 or 1300221_._4_._peg_._17 or 1300221_._4_._peg_._192 or 1300221_._4_._peg_._193 or 1300221_._4_._peg_._3083 or 1300221_._4_._peg_._673)

84. oligopeptide-transporting ATPase, EC 3.6.3.23, 3.A.1.5.-
   H2O [cytosol] + ATP [cytosol] + Ala-Gln [extracellular] => ADP [cytosol] + Phosphate [cytosol] + H+ [cytosol] + Ala-Gln [cytosol]
   Genes: 1300221_._4_._peg_._1115 or 1300221_._4_._peg_._1113 or 1300221_._4_._peg_._1114 or (1300221_._4_._peg_._101 or 1300221_._4_._peg_._1111 or 1300221_._4_._peg_._17 or 1300221_._4_._peg_._192 or 1300221_._4_._peg_._193 or 1300221_._4_._peg_._3083 or 1300221_._4_._peg_._673)

85. Uracil permease, EC 2.A.40.-.-
   H+ [extracellular] + Uracil [extracellular] <=> H+ [cytosol] + Uracil [cytosol]
   Genes: 1300221_._4_._peg_._2833 or 1300221_._4_._peg_._2057

86. ATP phosphohydrolase (polar-amino-acid-importing), EC 3.6.3.21, 7.4.2.1
   H2O [cytosol] + ATP [cytosol] + L-Glutamine [extracellular] => ADP [cytosol] + Phosphate [cytosol] + L-Glutamine [cytosol] + H+ [cytosol]
   Genes: 1300221_._4_._peg_._761

87. Dipeptide transport via ABC system (met-ala), EC 3.A.1.5.-
   H2O [cytosol] + ATP [cytosol] + met-L-ala-L [extracellular] => ADP [cytosol] + Phosphate [cytosol] + H+ [cytosol] + met-L-ala-L [cytosol]
   Genes: 1300221_._4_._peg_._1115 or 1300221_._4_._peg_._1113 or 1300221_._4_._peg_._1114 or (1300221_._4_._peg_._101 or 1300221_._4_._peg_._1111 or 1300221_._4_._peg_._17 or 1300221_._4_._peg_._192 or 1300221_._4_._peg_._193 or 1300221_._4_._peg_._3083 or 1300221_._4_._peg_._673)

88. Dipeptide transport via ABC system (gly-asn), EC 3.A.1.5.-
   H2O [cytosol] + ATP [cytosol] + gly-asn-L [extracellular] => ADP [cytosol] + Phosphate [cytosol] + H+ [cytosol] + gly-asn-L [cytosol]
   Genes: 1300221_._4_._peg_._1115 or 1300221_._4_._peg_._1113 or 1300221_._4_._peg_._1114 or (1300221_._4_._peg_._101 or 1300221_._4_._peg_._1111 or 1300221_._4_._peg_._17 or 1300221_._4_._peg_._192 or 1300221_._4_._peg_._193 or 1300221_._4_._peg_._3083 or 1300221_._4_._peg_._673)

89. Potassium uptake, EC 1.A.1.-.-
   K+ [extracellular] <=> K+ [cytosol]
   Genes: 1300221_._4_._peg_._1966

90. oligopeptide-transporting ATPase, EC 3.6.3.23, 3.A.1.5.-
   H2O [cytosol] + ATP [cytosol] + Ala-His [extracellular] => ADP [cytosol] + Phosphate [cytosol] + H+ [cytosol] + Ala-His [cytosol]
   Genes: 1300221_._4_._peg_._1115 or 1300221_._4_._peg_._1113 or 1300221_._4_._peg_._1114 or (1300221_._4_._peg_._101 or 1300221_._4_._peg_._1111 or 1300221_._4_._peg_._17 or 1300221_._4_._peg_._192 or 1300221_._4_._peg_._193 or 1300221_._4_._peg_._3083 or 1300221_._4_._peg_._673)

91. thiamine transport via ABC system, EC 7.6.2.p
   H2O [cytosol] + ATP [cytosol] + Thiamin [extracellular] => ADP [cytosol] + Phosphate [cytosol] + H+ [cytosol] + Thiamin [cytosol]
   Genes: 1300221_._4_._peg_._208 and 1300221_._4_._peg_._209

92. CO2 transporter via diffusion
   CO2 [extracellular] <=> CO2 [cytosol]

93. folate transport via proton simport
   H+ [extracellular] + Folate [extracellular] => H+ [cytosol] + Folate [cytosol]

94. sulfate transport in via proton symport, EC 2.A.53.-.-
   Sulfate [extracellular] + H+ [extracellular] => Sulfate [cytosol] + H+ [cytosol]

95. ATP-dependent permease AUS1
   Lanosterol [extracellular] => Lanosterol [cytosol]

96. chlorideion transport out via diffusion
   Cl- [extracellular] => Cl- [cytosol]

97. NMN permease
   Nicotinamide ribonucleotide [extracellular] => Nicotinamide ribonucleotide [cytosol]

98. nonpolar-amino-acid-transporting ATPase, EC 3.6.3.22
   H2O [cytosol] + ATP [cytosol] + L-Isoleucine [extracellular] => ADP [cytosol] + Phosphate [cytosol] + H+ [cytosol] + L-Isoleucine [cytosol]

99. Pantothenate sodium symporter
   PAN [extracellular] + Na+ [extracellular] => PAN [cytosol] + Na+ [cytosol]

100. Heme transport via ABC system
   H2O [cytosol] + ATP [cytosol] + Heme [extracellular] => ADP [cytosol] + Phosphate [cytosol] + Heme [cytosol] + H+ [cytosol]

101. calcium transport in/out via proton antiporter, EC 2.A.19.-.-
   Ca2+ [extracellular] + H+ [cytosol] => Ca2+ [cytosol] + H+ [extracellular]

102. Menaquinone transport
   Menaquinone 7 [extracellular] => Menaquinone 7 [cytosol]

103. nonpolar-amino-acid-transporting ATPase, EC 3.6.3.22
   H2O [cytosol] + ATP [cytosol] + L-Valine [extracellular] => ADP [cytosol] + Phosphate [cytosol] + H+ [cytosol] + L-Valine [cytosol]

104. spermidine transport via ABC system, EC 3.6.3.31
   H2O [cytosol] + ATP [cytosol] + Spermidine [extracellular] => ADP [cytosol] + Phosphate [cytosol] + H+ [cytosol] + Spermidine [cytosol]

105. Octadecanoate transport via proton symport
   H+ [extracellular] + ocdca [extracellular] => H+ [cytosol] + ocdca [cytosol]

106. Copper transport via ABC system
   H2O [cytosol] + ATP [cytosol] + Cu2+ [extracellular] => ADP [cytosol] + Phosphate [cytosol] + Cu2+ [cytosol] + H+ [cytosol]
   Genes: 1300221_._4_._peg_._2545 or 1300221_._4_._peg_._2795 or 1300221_._4_._peg_._2824

107. Copper-transporting ATPase, EC 3.6.3.-, 3.6.3.4, 3.A.3.-.-
   H2O [cytosol] + ATP [cytosol] + Cu2+ [cytosol] => ADP [cytosol] + Phosphate [cytosol] + Cu2+ [extracellular] + H+ [cytosol]
   Genes: 1300221_._4_._peg_._2545 or 1300221_._4_._peg_._2795 or 1300221_._4_._peg_._2824

108. Mg2+-importing ATPase, EC 3.6.3.2, 7.2.2.m
   H2O [cytosol] + ATP [cytosol] + Mg [extracellular] => ADP [cytosol] + Phosphate [cytosol] + H+ [cytosol] + Mg [cytosol]

109. magnesium transport in/out via permease (no H+), EC 1.A.35.-.-
   Mg [cytosol] <=> Mg [extracellular]
   Genes: 1300221_._4_._peg_._1916 or 1300221_._4_._peg_._3089

Genes: 1300221_._4_._peg_._962, 1300221_._4_._peg_._1522, 1300221_._4_._peg_._2040, 1300221_._4_._peg_._311, 1300221_._4_._peg_._1523, 1300221_._4_._peg_._2039, 1300221_._4_._peg_._309, 1300221_._4_._peg_._2545, 1300221_._4_._peg_._2795, 1300221_._4_._peg_._2824, 1300221_._4_._peg_._1586, 1300221_._4_._peg_._1947, 1300221_._4_._peg_._2804, 1300221_._4_._peg_._1115, 1300221_._4_._peg_._1113, 1300221_._4_._peg_._1114, 1300221_._4_._peg_._101, 1300221_._4_._peg_._1111, 1300221_._4_._peg_._17, 1300221_._4_._peg_._192, 1300221_._4_._peg_._193, 1300221_._4_._peg_._3083, 1300221_._4_._peg_._673, 1300221_._4_._peg_._1215, 1300221_._4_._peg_._2707, 1300221_._4_._peg_._2935, 1300221_._4_._peg_._2948, 1300221_._4_._peg_._767, 1300221_._4_._peg_._785, 1300221_._4_._peg_._1121, 1300221_._4_._peg_._1823, 1300221_._4_._peg_._2939, 1300221_._4_._peg_._1164, 1300221_._4_._peg_._1163, 1300221_._4_._peg_._2359, 1300221_._4_._peg_._2975, 1300221_._4_._peg_._221, 1300221_._4_._peg_._223, 1300221_._4_._peg_._1100, 1300221_._4_._peg_._321, 1300221_._4_._peg_._1271, 1300221_._4_._peg_._628, 1300221_._4_._peg_._638, 1300221_._4_._peg_._641, 1300221_._4_._peg_._642, 1300221_._4_._peg_._639, 1300221_._4_._peg_._640, 1300221_._4_._peg_._963, 1300221_._4_._peg_._1398, 1300221_._4_._peg_._406, 1300221_._4_._peg_._181, 1300221_._4_._peg_._2697, 1300221_._4_._peg_._2965, 1300221_._4_._peg_._3015, 1300221_._4_._peg_._2966, 1300221_._4_._peg_._421, 1300221_._4_._peg_._300, 1300221_._4_._peg_._844, 1300221_._4_._peg_._2594, 1300221_._4_._peg_._2123, 1300221_._4_._peg_._2484, 1300221_._4_._peg_._337, 1300221_._4_._peg_._338, 1300221_._4_._peg_._2264, 1300221_._4_._peg_._2833, 1300221_._4_._peg_._1650, 1300221_._4_._peg_._3054, 1300221_._4_._peg_._3056, 1300221_._4_._peg_._931, 1300221_._4_._peg_._70, 1300221_._4_._peg_._943, 1300221_._4_._peg_._548, 1300221_._4_._peg_._546, 1300221_._4_._peg_._551, 1300221_._4_._peg_._552, 1300221_._4_._peg_._547, 1300221_._4_._peg_._1589, 1300221_._4_._peg_._869, 1300221_._4_._peg_._2366, 1300221_._4_._peg_._2982, 1300221_._4_._peg_._355, 1300221_._4_._peg_._2184, 1300221_._4_._peg_._2236, 1300221_._4_._peg_._704, 1300221_._4_._peg_._782, 1300221_._4_._peg_._2803, 1300221_._4_._peg_._1301, 1300221_._4_._peg_._1302, 1300221_._4_._peg_._1303, 1300221_._4_._peg_._1304, 1300221_._4_._peg_._1138, 1300221_._4_._peg_._249, 1300221_._4_._peg_._2504, 1300221_._4_._peg_._1916, 1300221_._4_._peg_._3089, 1300221_._4_._peg_._242, 1300221_._4_._peg_._243, 1300221_._4_._peg_._2721, 1300221_._4_._peg_._3060, 1300221_._4_._peg_._2266, 1300221_._4_._peg_._735, 1300221_._4_._peg_._305, 1300221_._4_._peg_._938, 1300221_._4_._peg_._939, 1300221_._4_._peg_._940, 1300221_._4_._peg_._2057, 1300221_._4_._peg_._761, 1300221_._4_._peg_._1966, 1300221_._4_._peg_._208, 1300221_._4_._peg_._209, 1300221_._4_._peg_._1214, 1300221_._4_._peg_._2327, 1300221_._4_._peg_._1216, 1300221_._4_._peg_._2519, 1300221_._4_._peg_._259, 1300221_._4_._peg_._2617, 1300221_._4_._peg_._2930, 1300221_._4_._peg_._378, 1300221_._4_._peg_._381, 1300221_._4_._peg_._985, 1300221_._4_._peg_._2328, 1300221_._4_._peg_._2518

Subsystem: Transport